tl1_transposed_filled_constrained (YahyaFarooqi/AntiGEM): Histidine metabolism
Organism: Bacillus subtilis subsp. subtilis str. 168
7 reactions and 6 genes.
The model file names no subsystems; reactions are grouped by the subsystem or pathway that their identifiers have in BiGG, VMH, KEGG or MetaCyc, so a group may be only a fragment of its pathway.

reaction | equation | compartment | EC | gene rule | PMID
Allantoate amidinohydrolase  reversible | Allantoate + H2O -> (-)-Ureidoglycolate + Urea | cytosol | 3.5.3.4 | - | - Closed in the default model.
Histidinol-phosphatase | H2O + L-Histidinol phosphate -> L-Histidinol + Phosphate | cytosol | 3.1.3.15 | hisK | -
Histidinol dehydrogenase | H2O + L-Histidinol + 2 NAD+ -> 3 H+ + L-Histidine + 2 NADH | cytosol | 1.1.1.23 | hisD | -
1-(5-phosphoribosyl)-5-[(5-phosphoribosylamino)methylideneamino)imidazole-4-carboxamide isomerase | 1-(5-Phosphoribosyl)-5-[(5-phosphoribosylamino)methylideneamino]imidazole-4-carboxamide -> 5-[(5-phospho-1-deoxyribulos-1-ylamino)methylideneamino]-1-(5-phosphoribosyl)imidazole-4-carboxamide | cytosol | 5.3.1.16 | hisA | -
Phosphoribosylpyrophosphate synthetase | ATP + Alpha-D-Ribose 5-phosphate -> AMP + H+ + 5-Phospho-alpha-D-ribose 1-diphosphate | cytosol | 2.7.6.1 | prs | -
ATP phosphoribosyltransferase | ATP + 5-Phospho-alpha-D-ribose 1-diphosphate -> Diphosphate + 1-(5-Phosphoribosyl)-ATP | cytosol | 2.4.2.17 | hisG | -
Phosphoribosyl-ATP pyrophosphatase | H2O + 1-(5-Phosphoribosyl)-ATP -> H+ + Diphosphate + 1-(5-Phosphoribosyl)-AMP | cytosol | 3.6.1.31 | hisIE | -

Genes: hisG, hisD, hisK, hisIE, hisA, prs